Alternate Carbon Metabolism in an organism or community that the file does not name
Subsystem of MegaModel for ASV00082;seqs=402005;samples=650 from 1 members (ModelSEED/MicrobiomeNotebooks), a genome-scale metabolic model of an organism or community that the file does not name. It holds 60 reactions and 64 genes.
The model file names no subsystems; reactions are grouped by the subsystem or pathway that their identifiers have in BiGG, VMH, KEGG or MetaCyc, so a group may be only a fragment of its pathway.

- (S)-propane-1,2-diol [extracellular space] <=> (S)-propane-1,2-diol [cytosol]. S-Propane-1,2-diol facilitated transport, no gene assigned.
- H+ + (S)-lactaldehyde + NADH <=> (S)-propane-1,2-diol + NAD+ in the cytosol. lacaldehyde reductase (S-propane-1,2-diol forming) (EC 1.1.1.77), no gene assigned.
- 2-Inosose => D-2,3-Diketo 4-deoxy-epi-inositol + H2O in the cytosol. 2-Inosose dehydratase (EC 4.2.1.44), encoded by BN3261_RS03460.
- Arbutin 6-phosphate + H2O => Hydroquinone + D-Glucose 6-phosphate in the cytosol. Arbutin 6-phosphate glucohydrolase (EC 3.2.1.86), encoded by BN3261_RS14655.
- D-Glucose 1-phosphate <=> D-Glucose 6-phosphate in the cytosol. Phosphoglucomutase (EC 5.4.2.2, 5.4.2.5, 5.4.2.8), no gene assigned.
- Adenosine + H2O => D-ribose + Adenine in the cytosol. adenosine hydrolase (EC 3.2.2.8), encoded by BN3261_RS14260.
- ATP + D-ribose => ADP + H+ + alpha-D-Ribose 5-phosphate in the cytosol. Ribokinase (EC 2.7.1.15), encoded by BN3261_RS08450.
- alpha-D-Ribose 1-phosphate <=> alpha-D-Ribose 5-phosphate in the cytosol. Phosphopentomutase (EC 5.4.2.-, 5.4.2.2, 5.4.2.7), encoded by BN3261_RS14000.
- N-acetyl-D-glucosamine 6-phosphate(2-) + H2O => D-Glucosamine 6-phosphate + Acetate in the cytosol. N-Acetylglucosamine-6-Phosphate Deacetylase (EC 3.5.1.25), encoded by BN3261_RS10410.
- D-Glucosamine 6-phosphate + H2O => D-Fructose 6-phosphate + Ammonium in the cytosol. Glucosamine-6-Phosphate Deaminase (EC 3.5.99.6), encoded by BN3261_RS11180 or BN3261_RS15790 or BN3261_RS06225.
- D-Mannose 6-phosphate <=> D-Fructose 6-phosphate in the cytosol. Mannose-6-Phosphate Isomerase (EC 5.3.1.8), no gene assigned.
- D-Glyceraldehyde + H+ + NADH <=> Glycerol + NAD+ in the cytosol. alcohol dehydrogenase (glycerol) (EC 1.1.1.1), encoded by BN3261_RS08945 or BN3261_RS15285 or BN3261_RS16190 or BN3261_RS15095.
- Glycerol + NAD+ => glycerone + H+ + NADH in the cytosol. Glycerol dehydrogenase (EC 1.1.1.6), encoded by BN3261_RS03310.
- ATP + Glycerol => ADP + Glycerol 3-phosphate + H+ in the cytosol. Glycerol Kinase (EC 2.7.1.30), encoded by BN3261_RS09775.
- Glycerol 3-phosphate + NADP+ => Dihydroxyacetone phosphate + H+ + NADPH in the cytosol. glycerol-3-phosphate dehydrogenase (NADP) (EC 1.1.1.94), encoded by BN3261_RS07850.
- L-Fuculose 1-phosphate <=> (S)-lactaldehyde + Dihydroxyacetone phosphate in the cytosol. L-fuculose 1-phosphate aldolase (EC 4.1.2.17), no gene assigned.
- L-Rhamnulose 1-phosphate <=> Dihydroxyacetone phosphate + (S)-lactaldehyde in the cytosol. Rhamnulose-1-phosphate aldolase (EC 4.1.2.19), encoded by BN3261_RS07100.
- butanol + NAD+ <=> Butanal + H+ + NADH in the cytosol. alcohol dehydrogenase (butanol) (EC 1.1.1.-), encoded by unknown gene and BN3261_RS03145.
- Acetaldehyde + H2O + NAD+ => Acetate + 2 H+ + NADH in the cytosol. Aldehyde Dehydrogenase (Acetaldehyde, NAD) (EC 1.2.1.3, 1.2.1.5), encoded by BN3261_RS08950.
- L-arabinose <=> L-Ribulose in the cytosol. L-arabinose isomerase (EC 5.3.1.4), no gene assigned.
- ATP + L-Ribulose => L-Ribulose 5-phosphate + ADP + H+ in the cytosol. L-ribulokinase (L-ribulose) (EC 2.7.1.16), encoded by BN3261_RS16300.
- L-Ribulose 5-phosphate <=> D-xylulose 5-phosphate(2-) in the cytosol. L-ribulose-phosphate 4-epimerase (EC 5.1.3.4), encoded by BN3261_RS12915.
- 6-Phospho-beta-D-glucosyl-(1,4)-D-glucose + H2O => D-Glucose 6-phosphate + D-glucose in the cytosol. 6-phospho-beta-glucosidase (EC 3.2.1.86), encoded by BN3261_RS14655.
- ATP + 2-deoxy-5-keto-D-gluconic acid => 6-phosphonato-5-dehydro-2-deoxy-D-gluconate(3-) + ADP + H+ in the cytosol. 2-Deoxy-5-Keto-D-gluconate kinase (EC 2.7.1.92), encoded by BN3261_RS03420 and BN3261_RS03410.
- 6-phosphonato-5-dehydro-2-deoxy-D-gluconate(3-) => Dihydroxyacetone phosphate + 3-oxopropanoate in the cytosol. 2-Deoxy-5-keto-D-gluconate 6-phosphate aldolase (EC 4.1.2.29), encoded by BN3261_RS03465.
- 2-Dehydro-3-deoxy-D-gluconate + ATP => 2-Dehydro-3-deoxy-D-gluconate 6-phosphate + ADP + H+ in the cytosol. 2-dehydro-3-deoxygluconokinase (EC 2.7.1.178, 2.7.1.45), encoded by BN3261_RS01585.
- 2-deoxy-D-ribose + ATP => 2-deoxy-D-ribose 5-phosphate(2-) + ADP + H+ in the cytosol. Deoxyribokinase (EC 2.7.1.15), encoded by BN3261_RS08450.
- L-fucose <=> L-fuculose in the cytosol. L-fucose isomerase (EC 5.3.1.25), encoded by BN3261_RS16880.
- ATP + L-fuculose => L-Fuculose 1-phosphate + ADP + H+ in the cytosol. L-fuculokinase (EC 2.7.1.51), no gene assigned.
- Sucrose 6-phosphate + H2O => D-Fructose + D-Glucose 6-phosphate in the cytosol. beta-fructofuranosidase (EC 3.2.1.26), encoded by BN3261_RS12980.
- ATP + D-Fructose => ADP + D-Fructose 6-phosphate + H+ in the cytosol. Hexokinase (D-Fructose:ATP) (EC 2.7.1.1, 2.7.1.4), encoded by BN3261_RS07950 or BN3261_RS15500.
- ATP + D-Fructose 1-phosphate => ADP + D-Fructose 1,6-bisphosphate + H+ in the cytosol. fructose-1-phosphate kinase (EC 2.7.1.56), encoded by unknown gene and (BN3261_RS09095 or BN3261_RS00430).
- Melibiose + H2O => D-Galactose + D-glucose in the cytosol. a-galactosidase (melibiose) (EC 3.2.1.22), encoded by BN3261_RS16280 or BN3261_RS16290 or BN3261_RS09450 or BN3261_RS00505.
- Galactitol 1-phosphate + NAD+ <=> D-Tagatose 6-phosphate + H+ + NADH in the cytosol. Galactitol-1-phosphate dehydrogenase (EC 1.1.1.251), encoded by BN3261_RS09100.
- ATP + D-Tagatose 6-phosphate => D-Tagatose 1,6-biphosphate + ADP + H+ in the cytosol. Phosphofructokinase (EC 2.7.1.11), encoded by ((BN3261_RS09095 or BN3261_RS00430) and unknown gene) or BN3261_RS08525 or BN3261_RS12885 or BN3261_RS10165.
- D-Mannose + ATP => D-Mannose 6-phosphate + ADP + H+ in the cytosol. Hexokinase (D-Mannose:ATP) (EC 2.7.1.1, 2.7.1.7), no gene assigned.
- Lactose + H2O => D-Galactose + D-glucose in the cytosol. b-galactosidase (EC 3.2.1.23), encoded by BN3261_RS15905 or BN3261_RS03340 or BN3261_RS06175 or BN3261_RS14810 or BN3261_RS02430.
- D-Mannonate + NAD+ <=> D-Fructuronate + H+ + NADH in the cytosol. Mannonate oxidoreductase (EC 1.1.1.57), encoded by BN3261_RS15490.
- 2-Oxobutanoate + CoA => Formate + Propanoyl-CoA in the cytosol. 2-Oxobutanoate formate lyase (EC 2.3.1.54), encoded by BN3261_RS08465 or BN3261_RS11435 or BN3261_RS16780.
- phosphate + Propanoyl-CoA => CoA + Propanoyl phosphate in the cytosol. Phosphate acetyltransferase (EC 2.3.1.8), encoded by BN3261_RS07550.
- Propanoyl phosphate + ADP <=> Propionate + ATP in the cytosol. Propionate kinase (EC 2.7.2.1), encoded by BN3261_RS07545.
- 2-phosphonatoglycolate(3-) + H2O => glycolate + phosphate in the cytosol. Phosphoglycolate Phosphatase (EC 3.1.3.18), encoded by BN3261_RS04590 or BN3261_RS00195.
- L-Rhamnose <=> L-Rhamnulose in the cytosol. L-rhamnose isomerase (EC 5.3.1.14), no gene assigned.
- ATP + L-Rhamnulose => L-Rhamnulose 1-phosphate + ADP + H+ in the cytosol. rhamnulokinase (EC 2.7.1.5), encoded by BN3261_RS09050.
- H2O + Sucrose => D-Fructose + D-glucose in the cytosol. sucrose hydrolyzing enzyme (EC 3.2.1.26), encoded by BN3261_RS07360 or BN3261_RS11260.
- L-tartrate => H2O + Oxaloacetate in the cytosol. L(+)-tartrate dehydratase (EC 4.2.1.32), encoded by BN3261_RS14170 or BN3261_RS04755 or BN3261_RS04750 or BN3261_RS14165.
- alpha,alpha-Trehalose 6-phosphate + H2O => D-Glucose 6-phosphate + D-glucose in the cytosol. trehalose-6-phosphate hydrolase (EC 3.2.1.93), no gene assigned.
- UDPglucose <=> UDP-D-galactose(2-) in the cytosol. UDPglucose 4-Epimerase (EC 5.1.3.2), encoded by BN3261_RS09225.
- D-galactopyranose 1-phosphate + UDPglucose <=> D-Glucose 1-phosphate + UDP-D-galactose(2-) in the cytosol. UDPglucose-Hexose-1-Phosphate Uridylyltransferase (EC 2.7.7.12), no gene assigned.
- aldehydo-D-xylose <=> D-xylulose in the cytosol. xylose isomerase (EC 5.3.1.5), no gene assigned.
- ATP + D-xylulose => ADP + H+ + D-xylulose 5-phosphate(2-) in the cytosol. Xylulokinase (EC 2.7.1.17), encoded by BN3261_RS09105 or BN3261_RS09850.
- Maltose + maltotriose => D-glucose + Maltotetraose in the cytosol. Amylomaltase (maltotriose) (EC 2.4.1.25), encoded by BN3261_RS12445 or BN3261_RS03005.
- Maltose + Maltotetraose => maltopentaose + D-glucose in the cytosol. Amylomaltase (maltotetraose) (EC 2.4.1.25), encoded by BN3261_RS12445 or BN3261_RS03005.
- Maltose + maltopentaose => Maltohexaose + D-glucose in the cytosol. Amylomaltase (maltopentaose) (EC 2.4.1.25), encoded by BN3261_RS12445 or BN3261_RS03005.
- Maltose + Maltohexaose => maltoheptaose + D-glucose in the cytosol. Amylomaltase (maltohexaose) (EC 2.4.1.25), encoded by BN3261_RS12445 or BN3261_RS03005.
- H2O + maltoheptaose => D-glucose + Maltohexaose in the cytosol. Maltodextrin glucosidase (maltoheptaose) (EC 3.2.1.1), encoded by BN3261_RS07360 or BN3261_RS11260.
- H2O + Maltohexaose => D-glucose + maltopentaose in the cytosol. Maltodextrin glucosidase (maltohexaose) (EC 3.2.1.1), encoded by BN3261_RS11260 or BN3261_RS07360.
- H2O + maltopentaose => D-glucose + Maltotetraose in the cytosol. Maltodextrin glucosidase (maltopentaose) (EC 3.2.1.1), encoded by BN3261_RS11260 or BN3261_RS07360.
- H2O + Maltotetraose => D-glucose + maltotriose in the cytosol. Maltodextrin glucosidase (maltotetraose) (EC 3.2.1.1), encoded by BN3261_RS11260 or BN3261_RS07360.
- H2O + maltotriose => D-glucose + Maltose in the cytosol. Maltodextrin Glucosidase (Maltotriose) (EC 3.2.1.20), encoded by BN3261_RS11260 or BN3261_RS07360.

Genes: BN3261_RS03460, BN3261_RS14655, BN3261_RS14260, BN3261_RS10410, BN3261_RS08945, BN3261_RS15285, BN3261_RS16190, BN3261_RS15095, BN3261_RS03145, BN3261_RS08950, BN3261_RS12445, BN3261_RS03005, BN3261_RS03420, BN3261_RS03410, BN3261_RS03465, BN3261_RS01585, BN3261_RS08450, BN3261_RS16880, BN3261_RS12980, BN3261_RS09095, BN3261_RS00430, BN3261_RS07850, BN3261_RS11180, BN3261_RS15790, BN3261_RS06225, BN3261_RS16280, BN3261_RS16290, BN3261_RS09450, BN3261_RS00505, BN3261_RS09100, BN3261_RS03310, BN3261_RS09775, BN3261_RS07950, BN3261_RS15500, BN3261_RS15905, BN3261_RS03340, BN3261_RS06175, BN3261_RS14810, BN3261_RS02430, BN3261_RS15490, BN3261_RS11260, BN3261_RS07360, BN3261_RS08465, BN3261_RS11435, BN3261_RS16780, BN3261_RS08525, BN3261_RS12885, BN3261_RS10165, BN3261_RS04590, BN3261_RS00195, BN3261_RS07545, BN3261_RS14000, BN3261_RS07550, BN3261_RS16300, BN3261_RS12915, BN3261_RS09050, BN3261_RS07100, BN3261_RS14170, BN3261_RS04755, BN3261_RS04750, BN3261_RS14165, BN3261_RS09225, BN3261_RS09105, BN3261_RS09850